iECO111_1330 (pascalaldo/bigg_models_data): Tyrosine, Tryptophan, and Phenylalanine Metabolism
Organism: an organism or community that the file does not name
23 reactions and 24 genes.

1. 3-deoxy-D-arabino-heptulosonate 7-phosphate synthetase (DDPA), EC 2.5.1.54
   H2O + D-Erythrose 4-phosphate + Phosphoenolpyruvate => 2-Dehydro-3-deoxy-D-arabino-heptonate 7-phosphate + Phosphate  (cytosol)
   Genes: ECO111_3322 or ECO111_0764 or ECO111_2174

2. 3-dehydroquinate synthase (DHQS), EC 4.2.3.4
   2-Dehydro-3-deoxy-D-arabino-heptonate 7-phosphate => Phosphate + 3-Dehydroquinate  (cytosol)
   Genes: ECO111_4198

3. 3-dehydroquinate dehydratase, irreversible (DHQTi), EC 4.2.1.10
   3-Dehydroquinate => H2O + 3-Dehydroshikimate  (cytosol)
   Genes: ECO111_2162

4. shikimate dehydrogenase (SHK3Dr), EC 1.1.1.25, 1.1.1.282
   3-Dehydroshikimate + NADPH + H+ <=> Shikimate + NADP+  (cytosol)
   Genes: ECO111_2161 or ECO111_4101

5. shikimate kinase (SHKK), EC 2.7.1.71
   ATP + Shikimate => Shikimate 5-phosphate + H+ + ADP  (cytosol)
   Genes: ECO111_4199 or ECO111_0418

6. 3-phosphoshikimate 1-carboxyvinyltransferase (PSCVT), EC 2.5.1.19
   Phosphoenolpyruvate + Shikimate 5-phosphate <=> Phosphate + 5-O-(1-Carboxyvinyl)-3-phosphoshikimate  (cytosol)
   Genes: ECO111_0976

7. chorismate synthase (CHORS), EC 4.2.3.5
   5-O-(1-Carboxyvinyl)-3-phosphoshikimate => Phosphate + chorismate  (cytosol)
   Genes: ECO111_3077

8. anthranilate synthase (ANS), EC 4.1.3.27
   chorismate + L-Glutamine => Pyruvate + L-Glutamate + Anthranilate + H+  (cytosol)
   Genes: ECO111_1643 and ECO111_1644

9. acetyl-CoA:anthranilate acetyltransferase (ACANTHAT)
   Anthranilate + Acetyl-CoA => CoA + N-Acetylanthranilate  (cytosol)
   Genes: ECO111_1854

10. anthranilate phosphoribosyltransferase (ANPRT), EC 2.4.2.18
   Anthranilate + 5-Phospho-alpha-D-ribose 1-diphosphate => N-(5-Phospho-D-ribosyl)anthranilate + Diphosphate  (cytosol)
   Genes: ECO111_1643

11. phosphoribosylanthranilate isomerase (irreversible) (PRAIi), EC 5.3.1.24
   N-(5-Phospho-D-ribosyl)anthranilate => 1-(2-Carboxyphenylamino)-1-deoxy-D-ribulose 5-phosphate  (cytosol)
   Genes: ECO111_1642

12. indole-3-glycerol-phosphate synthase (IGPS), EC 4.1.1.48
   H+ + 1-(2-Carboxyphenylamino)-1-deoxy-D-ribulose 5-phosphate => H2O + C'-(3-Indolyl)-glycerol 3-phosphate + CO2  (cytosol)
   Genes: ECO111_1642

13. tryptophan synthase (indoleglycerol phosphate) (TRPS1), EC 4.2.1.20
   C'-(3-Indolyl)-glycerol 3-phosphate + L-Serine => Glyceraldehyde 3-phosphate + H2O + L-Tryptophan  (cytosol)
   Genes: ECO111_1640 and ECO111_1641

14. Tryptophanase (L-tryptophan) (TRPAS2), EC 4.1.99.1
   H2O + L-Tryptophan <=> Pyruvate + Ammonium + Indole  (cytosol)
   Genes: ECO111_4535

15. tryptophan synthase (indole) (TRPS2), EC 4.2.1.122, 4.2.1.20
   Indole + L-Serine => H2O + L-Tryptophan  (cytosol)
   Genes: ECO111_1640 and ECO111_1641

16. tryptophan synthase (indoleglycerol phosphate) (TRPS3), EC 4.1.2.8, 4.2.1.20
   C'-(3-Indolyl)-glycerol 3-phosphate => Glyceraldehyde 3-phosphate + Indole  (cytosol)
   Genes: ECO111_1640 and ECO111_1641

17. phenylalanine transaminase (PHETA1), EC 2.6.1.1, 2.6.1.5, 2.6.1.57
   L-Phenylalanine + 2-Oxoglutarate <=> L-Glutamate + Phenylpyruvate  (cytosol)
   Genes: ECO111_4928 or ECO111_0996 or ECO111_4596

18. tyrosine transaminase (TYRTA), EC 2.6.1.1, 2.6.1.5, 2.6.1.57
   2-Oxoglutarate + L-Tyrosine <=> L-Glutamate + 3-(4-Hydroxyphenyl)pyruvate  (cytosol)
   Genes: ECO111_4928 or ECO111_0996

19. chorismate mutase (CHORM), EC 5.4.99.5
   chorismate => Prephenate  (cytosol)
   Genes: ECO111_3320 or ECO111_3321

20. prephenate dehydrogenase (PPND), EC 1.3.1.12
   NAD+ + Prephenate => NADH + CO2 + 3-(4-Hydroxyphenyl)pyruvate  (cytosol)
   Genes: ECO111_3321

21. prephenate dehydratase (PPNDH), EC 4.2.1.51, 4.2.1.91
   Prephenate + H+ => Phenylpyruvate + H2O + CO2  (cytosol)
   Genes: ECO111_3320

22. Quinate dehydrogenase (QUINDH), EC 1.1.1.24, 1.1.1.282
   NAD+ + Quinate <=> NADH + 2 H+ + 3-Dehydroquinate  (cytosol)
   Genes: ECO111_2161

23. phospho-L-tyrosine phosphatase (periplasmic) (TYRPpp)
   Phosphotyrosine + H2O => L-Tyrosine + Phosphate  (periplasm)
   Genes: ECO111_4930

Genes: ECO111_1854, ECO111_1643, ECO111_1644, ECO111_3320, ECO111_3321, ECO111_3077, ECO111_3322, ECO111_0764, ECO111_2174, ECO111_4198, ECO111_2162, ECO111_1642, ECO111_4928, ECO111_0996, ECO111_4596, ECO111_0976, ECO111_2161, ECO111_4101, ECO111_4199, ECO111_0418, ECO111_4535, ECO111_1640, ECO111_1641, ECO111_4930